Methane metabolism in Effusibacillus lacus
Subsystem of 1348429.0 (lanl/friendlyNets), a genome-scale metabolic model of Effusibacillus lacus. It holds 5 reactions and 5 genes.
The model file names no subsystems; reactions are grouped by the subsystem or pathway that their identifiers have in BiGG, VMH, KEGG or MetaCyc, so a group may be only a fragment of its pathway.

1. (2R)-O-phospho-3-sulfolactate sulfo-lyase (rxn07307_c0), EC 4.4.1.19
   Phosphoenolpyruvate + Sulfite -> (2R)-Phosphosulfolactate  (cytosol)
   Genes: WP_096182332.1

2. S-(hydroxymethyl)glutathione synthase (rxn04791_c0), EC 4.4.1.22
   Formaldehyde + GSH <-> S-(Hydroxymethyl)glutathione  (cytosol)

3. ATP:D-fructose-6-phosphate 1-phosphotransferase (rxn00545_c0), EC 2.7.1.11
   D-fructose-6-phosphate + ATP -> D-fructose-1,6-bisphosphate + ADP + H+  (cytosol)
   Genes: WP_096181161.1

4. D-Fructose-1,6-bisphosphate 1-phosphohydrolase (rxn00549_c0), EC 3.1.3.11
   H2O + D-fructose-1,6-bisphosphate -> Phosphate + D-fructose-6-phosphate  (cytosol)
   Genes: WP_096182581.1

5. D-fructose-1,6-bisphosphate D-glyceraldehyde-3-phosphate-lyase (glycerone-phosphate-forming) (rxn00786_c0), EC 4.1.2.13
   D-fructose-1,6-bisphosphate <-> Glycerone-phosphate + Glyceraldehyde3-phosphate  (cytosol)
   Genes: WP_096181261.1 or WP_096181358.1